AGORA2 Salmonella enterica subsp enterica serovar Newport str CVM 4176: Transport, periplasmatic (part 1 of 2)
Organism: Salmonella enterica subsp enterica serovar Newport str CVM 4176
443 reactions.

- (S)-propane-1,2-diol [extracellular space] <=> (S)-propane-1,2-diol [periplasm]. (S)-propane-1,2-diol diffusion extracellular to periplasm, no gene assigned.
- (S)-propane-1,2-diol [periplasm] <=> (S)-propane-1,2-diol [cytosol]. S-Propane-1,2-diol facilitated transport, periplasmatic, no gene assigned.
- 1,5-Diaminopentane [extracellular space] <=> 1,5-Diaminopentane [periplasm]. 1,5-Diaminopentane diffusion extracellular to periplasm, no gene assigned.
- 1,5-Diaminopentane [cytosol] + proton [periplasm] + L-lysine [periplasm] <=> 1,5-Diaminopentane [periplasm] + proton [cytosol] + L-lysine [cytosol]. Lysine/Cadaverine antiporter, periplasmatic, no gene assigned.
- proton [periplasm] + L-lysine [periplasm] <=> proton [cytosol] + L-lysine [cytosol]. L-lysine reversible transport via proton symport, periplasmatic, no gene assigned.
- proton [periplasm] + L-lysine [cytosol] => proton [cytosol] + L-lysine [periplasm]. L-lysine transport out via proton antiport (cytoplasm to extracellular), periplasmatic, no gene assigned.
- L-lysine [extracellular space] <=> L-lysine [periplasm]. L-lysine diffusion extracellular to periplasm, no gene assigned.
- 1,5-Diaminopentane [cytosol] => 1,5-Diaminopentane [periplasm]. 1,5-Diaminopentane (cadaverine) export, periplasmatic, no gene assigned.
- 2-Dehydro-3-deoxy-D-gluconate [extracellular space] <=> 2-Dehydro-3-deoxy-D-gluconate [periplasm]. 2-Dehydro-3-deoxy-D-gluconate diffusion extracellular to periplasm, no gene assigned.
- 2-Dehydro-3-deoxy-D-gluconate [periplasm] + proton [periplasm] <=> 2-Dehydro-3-deoxy-D-gluconate [cytosol] + proton [cytosol]. 2-dehydro-3-deoxy-D-gluconate transport via proton symport, reversible, periplasmatic, no gene assigned.
- 2-Demethylmenaquinone 8 [extracellular space] <=> 2-Demethylmenaquinone 8 [periplasm]. 2-Demethylmenaquinone 8 diffusion extracellular to periplasm, no gene assigned.
- 2-Demethylmenaquinone 8 [periplasm] + ATP [cytosol] + Water [cytosol] => 2-Demethylmenaquinone 8 [cytosol] + ADP [cytosol] + proton [cytosol] + hydrogenphosphate [cytosol]. 2-Demethylmenaquinone 8 uptake via ABC transporter, periplasmatic, no gene assigned.
- (3,4-dihydroxyphenyl)acetate [extracellular space] <=> (3,4-dihydroxyphenyl)acetate [periplasm]. (3,4-dihydroxyphenyl)acetate diffusion extracellular to periplasm, no gene assigned.
- (3,4-dihydroxyphenyl)acetate [periplasm] + proton [periplasm] <=> (3,4-dihydroxyphenyl)acetate [cytosol] + proton [cytosol]. (3,4-dihydroxyphenyl)acetate transport in via proton symport reversible, periplasmatic, no gene assigned.
- L-dopa [extracellular space] <=> L-dopa [periplasm]. L-dopa diffusion extracellular to periplasm, no gene assigned.
- L-dopa [periplasm] + Dopamine [cytosol] <=> L-dopa [cytosol] + Dopamine [periplasm]. L-Dopa/Dopamine antiport, periplasmatic, no gene assigned.
- Dopamine [extracellular space] <=> Dopamine [periplasm]. Dopamine diffusion extracellular to periplasm, no gene assigned.
- 3-Hydroxyphenylacetate [extracellular space] <=> 3-Hydroxyphenylacetate [periplasm]. 3-Hydroxyphenylacetate diffusion extracellular to periplasm, no gene assigned.
- 3-Hydroxyphenylacetate [periplasm] + proton [periplasm] <=> 3-Hydroxyphenylacetate [cytosol] + proton [cytosol]. 3-Hydroxyphenylacetate transport in via proton symport reversible, periplasmatic, no gene assigned.
- 4-Aminobutanoate [extracellular space] <=> 4-Aminobutanoate [periplasm]. 4-Aminobutanoate diffusion extracellular to periplasm, no gene assigned.
- 4-Aminobutanoate [periplasm] + proton [periplasm] <=> 4-Aminobutanoate [cytosol] + proton [cytosol]. Transport of 4-Aminobutyrate  via Proton Symport, Reversible, periplasmatic, no gene assigned.
- (4-hydroxyphenyl)acetaldehyde [extracellular space] <=> (4-hydroxyphenyl)acetaldehyde [periplasm]. (4-hydroxyphenyl)acetaldehyde diffusion extracellular to periplasm, no gene assigned.
- (4-hydroxyphenyl)acetaldehyde [periplasm] + proton [periplasm] <=> (4-hydroxyphenyl)acetaldehyde [cytosol] + proton [cytosol]. (4-hydroxyphenyl)acetaldehyde transport in via proton symport reversible, periplasmatic, no gene assigned.
- 5-Aminosalicylic Acid (Mesalamine) [extracellular space] <=> 5-Aminosalicylic Acid (Mesalamine) [periplasm]. 5-aminosalicylic acid (Mesalamine) diffusion extracellular to periplasm, no gene assigned.
- 5-Aminosalicylic Acid (Mesalamine) [periplasm] <=> 5-Aminosalicylic Acid (Mesalamine) [cytosol]. 5-aminosalicylic acid permease, periplasmatic, no gene assigned.
- 5-Fluorouracil [extracellular space] <=> 5-Fluorouracil [periplasm]. 5-Fluorouracil diffusion extracellular to periplasm, no gene assigned.
- 5-Fluorouracil [periplasm] <=> 5-Fluorouracil [cytosol]. 5-Fluorouracil transport via Faciliated Diffusion, periplasmatic, no gene assigned.
- 7-Aminoclonazepam [extracellular space] <=> 7-Aminoclonazepam [periplasm]. 7-Aminoclonazepam diffusion extracellular to periplasm, no gene assigned.
- N-Acetyl-5-Aminosalicylic Acid [cytosol] <=> N-Acetyl-5-Aminosalicylic Acid [periplasm]. N-Acetyl-5-Aminosalicylic Acid permease, periplasmatic, no gene assigned.
- N-Acetyl-5-Aminosalicylic Acid [extracellular space] <=> N-Acetyl-5-Aminosalicylic Acid [periplasm]. N-Acetyl-5-Aminosalicylic Acid diffusion extracellular to periplasm, no gene assigned.
- Acetaldehyde [extracellular space] <=> Acetaldehyde [periplasm]. acetaldehyde diffusion extracellular to periplasm, no gene assigned.
- Acetaldehyde [periplasm] <=> Acetaldehyde [cytosol]. Acetaldehyde Reversible Transport, periplasmatic, no gene assigned.
- N-acetyl-D-glucosamine [extracellular space] <=> N-acetyl-D-glucosamine [periplasm]. N-acetyl-D-glucosamine diffusion extracellular to periplasm, no gene assigned.
- N-acetyl-D-glucosamine [periplasm] + proton [periplasm] => N-acetyl-D-glucosamine [cytosol] + proton [cytosol]. N-acetylglucosamine transport via proton symport irreversible, periplasmatic, no gene assigned.
- N-acetyl-D-glucosamine [periplasm] + Phosphoenolpyruvate [cytosol] => N-acetyl-D-glucosamine 6-phosphate(2-) [cytosol] + Pyruvate [cytosol]. N-Acetyl-D-glucosamine transport via PEP:Pyr PTS, periplasmatic, no gene assigned.
- proton [periplasm] + Pyruvate [periplasm] <=> proton [cytosol] + Pyruvate [cytosol]. Transport of Pyruvate Reversible via Proton Symport, periplasmatic, no gene assigned.
- N-Acetylisoniazid [cytosol] <=> N-Acetylisoniazid [periplasm]. N-Acetylisoniazid permease, periplasmatic, no gene assigned.
- N-Acetylisoniazid [extracellular space] <=> N-Acetylisoniazid [periplasm]. N-Acetylisoniazid diffusion extracellular to periplasm, no gene assigned.
- N-acetylneuraminate [extracellular space] <=> N-acetylneuraminate [periplasm]. N-acetylneuraminate diffusion extracellular to periplasm, no gene assigned.
- N-acetylneuraminate [periplasm] + ATP [cytosol] + Water [cytosol] => N-acetylneuraminate [cytosol] + ADP [cytosol] + proton [cytosol] + hydrogenphosphate [cytosol]. N-acetylneuraminic acid uptake via ABC transporter, periplasmatic, no gene assigned.
- Acetate [extracellular space] <=> Acetate [periplasm]. acetate diffusion extracellular to periplasm, no gene assigned.
- Acetate [periplasm] <=> Acetate [cytosol]. acetate transporter, periplasmatic, no gene assigned.
- Adenine [extracellular space] <=> Adenine [periplasm]. Adenine diffusion extracellular to periplasm, no gene assigned.
- Adenosine [extracellular space] <=> Adenosine [periplasm]. Adenosine diffusion extracellular to periplasm, no gene assigned.
- Adenosine [periplasm] + proton [periplasm] <=> Adenosine [cytosol] + proton [cytosol]. Adenosine Transport Cnt3, periplasmatic, no gene assigned.
- Adenosylcobalamin [extracellular space] <=> Adenosylcobalamin [periplasm]. Adenosylcobalamin diffusion extracellular to periplasm, no gene assigned.
- Adenosylcobalamin [periplasm] + ATP [cytosol] + Water [cytosol] => Adenosylcobalamin [cytosol] + ADP [cytosol] + proton [cytosol] + hydrogenphosphate [cytosol]. Adenosylcobalamin transport via ABC system, periplasmatic, no gene assigned.
- Adenosylcobalamin [cytosol] => Adenosylcobalamin [periplasm]. Release of B12 by SIMPle Diffusion, periplasmatic, no gene assigned.
- 2-Oxoglutarate [extracellular space] <=> 2-Oxoglutarate [periplasm]. 2-Oxoglutarate diffusion extracellular to periplasm, no gene assigned.
- 2-Oxoglutarate [periplasm] + proton [periplasm] <=> 2-Oxoglutarate [cytosol] + proton [cytosol]. 2-oxoglutarate reversible transport via symport, periplasmatic, no gene assigned.
- L-alanyl-L-aspartate [extracellular space] <=> L-alanyl-L-aspartate [periplasm]. L-alanyl-L-aspartate diffusion extracellular to periplasm, no gene assigned.
- L-alanyl-L-aspartate [periplasm] + ATP [cytosol] + Water [cytosol] => ADP [cytosol] + L-alanyl-L-aspartate [cytosol] + proton [cytosol] + hydrogenphosphate [cytosol]. L-alanyl-L-aspartate transport via ABC system, periplasmatic, no gene assigned.
- L-alanyl-L-glutamine [extracellular space] <=> L-alanyl-L-glutamine [periplasm]. L-alanyl-L-glutamine diffusion extracellular to periplasm, no gene assigned.
- L-alanyl-L-glutamine [periplasm] + ATP [cytosol] + Water [cytosol] => ADP [cytosol] + L-alanyl-L-glutamine [cytosol] + proton [cytosol] + hydrogenphosphate [cytosol]. L-alanyl-L-glutamine transport via ABC system, periplasmatic, no gene assigned.
- L-alanyl-L-glutamate [extracellular space] <=> L-alanyl-L-glutamate [periplasm]. L-alanyl-L-glutamate diffusion extracellular to periplasm, no gene assigned.
- L-alanyl-L-glutamate [periplasm] + ATP [cytosol] + Water [cytosol] => ADP [cytosol] + L-alanyl-L-glutamate [cytosol] + proton [cytosol] + hydrogenphosphate [cytosol]. L-alanyl-L-glutamate transport via ABC system, periplasmatic, no gene assigned.
- L-alanylglycine [extracellular space] <=> L-alanylglycine [periplasm]. L-alanylglycine diffusion extracellular to periplasm, no gene assigned.
- L-alanylglycine [periplasm] + ATP [cytosol] + Water [cytosol] => ADP [cytosol] + L-alanylglycine [cytosol] + proton [cytosol] + hydrogenphosphate [cytosol]. L-alanylglycine transport via ABC system, periplasmatic, no gene assigned.
- L-alanyl-L-histidine [extracellular space] <=> L-alanyl-L-histidine [periplasm]. L-alanyl-L-histidine diffusion extracellular to periplasm, no gene assigned.
- L-alanyl-L-histidine [periplasm] + ATP [cytosol] + Water [cytosol] => ADP [cytosol] + L-alanyl-L-histidine [cytosol] + proton [cytosol] + hydrogenphosphate [cytosol]. L-alanyl-L-histidine transport via ABC system, periplasmatic, no gene assigned.
- L-alanyl-L-leucine [extracellular space] <=> L-alanyl-L-leucine [periplasm]. L-alanyl-L-leucine diffusion extracellular to periplasm, no gene assigned.
- L-alanyl-L-leucine [periplasm] + ATP [cytosol] + Water [cytosol] => ADP [cytosol] + L-alanyl-L-leucine [cytosol] + proton [cytosol] + hydrogenphosphate [cytosol]. L-alanyl-L-leucine transport via ABC system, periplasmatic, no gene assigned.
- L-alanyl-L-threonine [extracellular space] <=> L-alanyl-L-threonine [periplasm]. L-alanyl-L-threonine diffusion extracellular to periplasm, no gene assigned.
- L-alanyl-L-threonine [periplasm] + ATP [cytosol] + Water [cytosol] => ADP [cytosol] + L-alanyl-L-threonine [cytosol] + proton [cytosol] + hydrogenphosphate [cytosol]. L-alanyl-L-threonine transport via ABC system, periplasmatic, no gene assigned.
- D-alanine [extracellular space] <=> D-alanine [periplasm]. D-alanine diffusion extracellular to periplasm, no gene assigned.
- D-alanine [periplasm] + proton [periplasm] <=> D-alanine [cytosol] + proton [cytosol]. D-Alanine Transport via Proton Symport, periplasmatic, no gene assigned.
- L-alanine [extracellular space] <=> L-alanine [periplasm]. L-alanine diffusion extracellular to periplasm, no gene assigned.
- L-alanine [periplasm] <=> L-alanine [cytosol]. Transport of Alanine via Pat4, periplasmatic, no gene assigned.
- L-alanine [periplasm] + proton [periplasm] => L-alanine [cytosol] + proton [cytosol]. L-alanine transport in via proton symport, periplasmatic, no gene assigned.
- Allantoin [extracellular space] <=> Allantoin [periplasm]. Allantoin diffusion extracellular to periplasm, no gene assigned.
- Allantoin [periplasm] + proton [periplasm] <=> Allantoin [cytosol] + proton [cytosol]. Allatoin transport in via proton symport, periplasmatic, no gene assigned.
- 7-Amino Nitrozepam [extracellular space] <=> 7-Amino Nitrozepam [periplasm]. 7-Amino Nitrozepam diffusion extracellular to periplasm, no gene assigned.
- Arabinotriose [extracellular space] <=> Arabinotriose [periplasm]. Arabinotriose diffusion extracellular to periplasm, no gene assigned.
- D-Arabinose [extracellular space] <=> D-Arabinose [periplasm]. D-Arabinose diffusion extracellular to periplasm, no gene assigned.
- D-Arabinose [periplasm] + proton [periplasm] <=> D-Arabinose [cytosol] + proton [cytosol]. D-Arabinose transport via proton symport, periplasmatic, no gene assigned.
- L-arabinose [extracellular space] <=> L-arabinose [periplasm]. L-arabinose diffusion extracellular to periplasm, no gene assigned.
- L-arabinose [periplasm] + ATP [cytosol] + Water [cytosol] => ADP [cytosol] + L-arabinose [cytosol] + proton [cytosol] + hydrogenphosphate [cytosol]. L-arabinose transport via ABC system, periplasmatic (EC 3.6.3.17), no gene assigned.
- Arbutin [extracellular space] <=> Arbutin [periplasm]. Arbutin diffusion extracellular to periplasm, no gene assigned.
- Arbutin [periplasm] + Phosphoenolpyruvate [cytosol] => Arbutin 6-phosphate [cytosol] + Pyruvate [cytosol]. arbutin transport via PEP:Pyr PTS, periplasmatic, no gene assigned.
- L-arginine [extracellular space] <=> L-arginine [periplasm]. L-arginine diffusion extracellular to periplasm, no gene assigned.
- L-arginine [periplasm] + Ornithine [cytosol] <=> L-arginine [cytosol] + Ornithine [periplasm]. Y+Lat2 Utilized Transport, periplasmatic, no gene assigned.
- ATP [cytosol] + Water [cytosol] + Ornithine [periplasm] => ADP [cytosol] + proton [cytosol] + Ornithine [cytosol] + hydrogenphosphate [cytosol]. ornithine transport via ABC system, periplasmatic (EC 3.6.3.21), no gene assigned.
- proton [periplasm] + Ornithine [periplasm] <=> proton [cytosol] + Ornithine [cytosol]. orntithine reversible transport in via proton symport, periplasmatic, no gene assigned.
- Ornithine [cytosol] + Putrescine [periplasm] <=> Ornithine [periplasm] + Putrescine [cytosol]. putrescine/ornithine antiporter, periplasmatic, no gene assigned.
- Ornithine [extracellular space] <=> Ornithine [periplasm]. Ornithine diffusion extracellular to periplasm, no gene assigned.
- L-aspartate [extracellular space] <=> L-aspartate [periplasm]. L-aspartate diffusion extracellular to periplasm, no gene assigned.
- L-aspartate [periplasm] + ATP [cytosol] + Water [cytosol] => ADP [cytosol] + L-aspartate [cytosol] + proton [cytosol] + hydrogenphosphate [cytosol]. L-aspartate transport via ABC system, periplasmatic (EC 3.6.3.21), no gene assigned.
- L-aspartate [periplasm] + 2 proton [periplasm] => L-aspartate [cytosol] + 2 proton [cytosol]. Aspartate transport via proton symport (2 H) irreversible, periplasmatic, no gene assigned.
- L-aspartate [periplasm] + 3 proton [periplasm] => L-aspartate [cytosol] + 3 proton [cytosol]. L-asparate transport via proton symport (3 H), periplasmatic, no gene assigned.
- (R)-3-hydroxybutyrate [extracellular space] <=> (R)-3-hydroxybutyrate [periplasm]. (R)-3-hydroxybutyrate diffusion extracellular to periplasm, no gene assigned.
- (R)-3-hydroxybutyrate [periplasm] <=> (R)-3-hydroxybutyrate [cytosol]. Transport of (R)-3-hydroxybutanoate [extraorganism-cytosol](passive), periplasmatic, no gene assigned.
- Benzamide [periplasm] + proton [periplasm] <=> Benzamide [cytosol] + proton [cytosol]. Benzamide transport via proton symport, periplasm, no gene assigned.
- benzoate [cytosol] => benzoate [periplasm]. beta-glucuronidase reaction product export Benzoate, periplasmatic, no gene assigned.
- benzoate [extracellular space] <=> benzoate [periplasm]. benzoate diffusion extracellular to periplasm, no gene assigned.
- chenodeoxycholate [extracellular space] <=> chenodeoxycholate [periplasm]. chenodeoxycholate diffusion extracellular to periplasm, no gene assigned.
- calcium(2+) [extracellular space] <=> calcium(2+) [periplasm]. calcium(2+) diffusion extracellular to periplasm (EC 3.6.3.8), no gene assigned.
- calcium(2+) [periplasm] + proton [cytosol] => calcium(2+) [cytosol] + proton [periplasm]. Calcium transport via proton antiport, irreversible, periplasmatic, no gene assigned.
- Cob(I)alamin [extracellular space] <=> Cob(I)alamin [periplasm]. Cob(I)alamin diffusion extracellular to periplasm, no gene assigned.
- ATP [cytosol] + Cob(I)alamin [periplasm] + Water [cytosol] => ADP [cytosol] + Cob(I)alamin [cytosol] + proton [cytosol] + hydrogenphosphate [cytosol]. Cob(1)alamin transport via ABC system, periplasmatic (EC 3.6.3.33), no gene assigned.
- Cob(I)alamin [cytosol] => Cob(I)alamin [periplasm]. Cobalamin secretion, periplasmatic, no gene assigned.
- Cob(II)alamin [extracellular space] <=> Cob(II)alamin [periplasm]. Cob(II)alamin diffusion extracellular to periplasm, no gene assigned.
- ATP [cytosol] + Cob(II)alamin [periplasm] + Water [cytosol] => ADP [cytosol] + Cob(II)alamin [cytosol] + proton [cytosol] + hydrogenphosphate [cytosol]. Cob(II)alamin transport via ABC system, periplasmatic, no gene assigned.
- ATP [cytosol] + Cadmium [cytosol] + Water [cytosol] => ADP [cytosol] + Cadmium [periplasm] + proton [cytosol] + hydrogenphosphate [cytosol]. cadmium transport out via ABC system, periplasmatic, no gene assigned.
- Cadmium [extracellular space] <=> Cadmium [periplasm]. Cadmium diffusion extracellular to periplasm, no gene assigned.
- L-cysteinylglycine [extracellular space] <=> L-cysteinylglycine [periplasm]. L-cysteinylglycine diffusion extracellular to periplasm, no gene assigned.
- ATP [cytosol] + L-cysteinylglycine [periplasm] + Water [cytosol] => ADP [cytosol] + L-cysteinylglycine [cytosol] + proton [cytosol] + hydrogenphosphate [cytosol]. L-cysteinylglycine transport via ABC system, periplasmatic, no gene assigned.
- Chloramphenicol [extracellular space] <=> Chloramphenicol [periplasm]. Chloramphenicol diffusion extracellular to periplasm, no gene assigned.
- Cholate [extracellular space] <=> Cholate [periplasm]. Cholate diffusion extracellular to periplasm, no gene assigned.
- Citrate [extracellular space] <=> Citrate [periplasm]. Citrate diffusion extracellular to periplasm, no gene assigned.
- Citrate [periplasm] + proton [periplasm] => Citrate [cytosol] + proton [cytosol]. citrate transport in via proton symport, periplasmatic, no gene assigned.
- Citrate [periplasm] + Succinate [cytosol] <=> Citrate [cytosol] + Succinate [periplasm]. Citrate transport via succinate antiport, periplasmatic, no gene assigned.
- 2 proton [periplasm] + Succinate [periplasm] => 2 proton [cytosol] + Succinate [cytosol]. succinate transport via proton symport (2 H), periplasmatic, no gene assigned.
- Succinate [cytosol] <=> Succinate [periplasm]. Succinate transport via diffusion, periplasmatic, no gene assigned.
- 3 proton [periplasm] + Succinate [periplasm] => 3 proton [cytosol] + Succinate [cytosol]. Succintate transport via proton symport (3 H), periplasmatic, no gene assigned.
- Succinate [extracellular space] <=> Succinate [periplasm]. Succinate diffusion extracellular to periplasm, no gene assigned.
- Chloride [extracellular space] <=> Chloride [periplasm]. Chloride diffusion extracellular to periplasm, no gene assigned.
- Chloride [periplasm] <=> Chloride [cytosol]. Major Facilitator(MFS) TCDB:2.A.1.14.6, periplasmatic, no gene assigned.
- Carbon dioxide [extracellular space] <=> Carbon dioxide [periplasm]. carbon dioxide diffusion extracellular to periplasm, no gene assigned.
- Carbon dioxide [periplasm] <=> Carbon dioxide [cytosol]. CO2 Transporter via Diffusion, periplasmatic, no gene assigned.
- Co2+ [extracellular space] <=> Co2+ [periplasm]. Co2+ diffusion extracellular to periplasm, no gene assigned.
- Co2+ [cytosol] <=> Co2+ [periplasm]. cobalt transport in/out via permease (no H+), periplasmatic, no gene assigned.
- L-Carnitine [extracellular space] <=> L-Carnitine [periplasm]. L-Carnitine diffusion extracellular to periplasm, no gene assigned.
- L-Carnitine [periplasm] + gamma-butyrobetaine [cytosol] <=> L-Carnitine [cytosol] + gamma-butyrobetaine [periplasm]. Carnitine/butyrobetaine antiporter, periplasmatic, no gene assigned.
- gamma-butyrobetaine [extracellular space] <=> gamma-butyrobetaine [periplasm]. gamma-butyrobetaine diffusion extracellular to periplasm, no gene assigned.
- cytosine [extracellular space] <=> cytosine [periplasm]. cytosine diffusion extracellular to periplasm, no gene assigned.
- cytosine [periplasm] + proton [periplasm] => cytosine [cytosol] + proton [cytosol]. cytosine transport in via proton symport, periplasmatic, no gene assigned.
- crotonobetaine [extracellular space] <=> crotonobetaine [periplasm]. crotonobetaine diffusion extracellular to periplasm, no gene assigned.
- crotonobetaine [cytosol] => crotonobetaine [periplasm]. Crotonobetaine transport, periplasmatic, no gene assigned.
- Cu2+ [extracellular space] <=> Cu2+ [periplasm]. Cu2+ diffusion extracellular to periplasm, no gene assigned.
- ATP [cytosol] + Cu2+ [periplasm] + Water [cytosol] => ADP [cytosol] + Cu2+ [cytosol] + proton [cytosol] + hydrogenphosphate [cytosol]. Copper transport via ABC system, periplasmatic, no gene assigned.
- ATP [cytosol] + Cu2+ [cytosol] + Water [cytosol] => ADP [cytosol] + Cu2+ [periplasm] + proton [cytosol] + hydrogenphosphate [cytosol]. Copper export via ATPase, periplasmatic, no gene assigned.
- L-cysteine [extracellular space] <=> L-cysteine [periplasm]. L-cysteine diffusion extracellular to periplasm, no gene assigned.
- L-cysteine [periplasm] + proton [periplasm] <=> L-cysteine [cytosol] + proton [cytosol]. L-cysteine reversible transport via proton symport, periplasmatic, no gene assigned.
- Cytidine [extracellular space] <=> Cytidine [periplasm]. Cytidine diffusion extracellular to periplasm, no gene assigned.
- Cytidine [periplasm] + proton [periplasm] <=> Cytidine [cytosol] + proton [cytosol]. Cytidine Transport in via Proton Symport, Reversible, periplasmatic, no gene assigned.
- Clonazepam [extracellular space] <=> Clonazepam [periplasm]. Clonazepam diffusion extracellular to periplasm, no gene assigned.
- 2-deoxyadenosine [extracellular space] <=> 2-deoxyadenosine [periplasm]. 2-deoxyadenosine diffusion extracellular to periplasm, no gene assigned.
- 2-deoxyadenosine [periplasm] + proton [periplasm] <=> 2-deoxyadenosine [cytosol] + proton [cytosol]. deoxyadenosine transport in via proton symport reversible, periplasmatic, no gene assigned.
- deoxycholic acid [extracellular space] <=> deoxycholic acid [periplasm]. deoxycholic acid diffusion extracellular to periplasm, no gene assigned.
- Deoxycytidine [extracellular space] <=> Deoxycytidine [periplasm]. Deoxycytidine diffusion extracellular to periplasm, no gene assigned.
- Deoxycytidine [periplasm] + proton [periplasm] <=> Deoxycytidine [cytosol] + proton [cytosol]. deoxycytidine transport in via proton symport reversible, periplasmatic, no gene assigned.
- Gemcitabine [extracellular space] <=> Gemcitabine [periplasm]. Gemcitabine diffusion extracellular to periplasm, no gene assigned.
- Gemcitabine + Water + proton => 2,2-Difluorodeoxyuridine + Ammonium in the periplasm. Cytidine Deaminase (Gemcitabine), periplasmatic, no gene assigned.
- 2,2-Difluorodeoxyuridine [extracellular space] <=> 2,2-Difluorodeoxyuridine [periplasm]. 2,2-Difluorodeoxyuridine diffusion extracellular to periplasm, no gene assigned.
- glycochenodeoxycholate [extracellular space] <=> glycochenodeoxycholate [periplasm]. glycochenodeoxycholate diffusion extracellular to periplasm, no gene assigned.
- Deoxyguanosine [extracellular space] <=> Deoxyguanosine [periplasm]. Deoxyguanosine diffusion extracellular to periplasm, no gene assigned.
- Deoxyguanosine [periplasm] + proton [periplasm] => Deoxyguanosine [cytosol] + proton [cytosol]. deoxyguanosine transport in via proton symport, periplasmatic, no gene assigned.
- 5,6-Dihydro-5-fluorouracil [extracellular space] <=> 5,6-Dihydro-5-fluorouracil [periplasm]. 5,6-Dihydro-5-fluorouracil diffusion extracellular to periplasm, no gene assigned.
- 5,6-Dihydro-5-fluorouracil [periplasm] <=> 5,6-Dihydro-5-fluorouracil [cytosol]. 5,6-Dihydro 5-Fluoro Uracil Transport via Faciliated Diffusion, periplasmatic, no gene assigned.
- Deoxyinosine [extracellular space] <=> Deoxyinosine [periplasm]. Deoxyinosine diffusion extracellular to periplasm, no gene assigned.
- Deoxyinosine [periplasm] + proton [periplasm] => Deoxyinosine [cytosol] + proton [cytosol]. deoxyinosine transport in via proton symport, periplasmatic, no gene assigned.
- Dimethyl sulfoxide [extracellular space] <=> Dimethyl sulfoxide [periplasm]. Dimethyl sulfoxide diffusion extracellular to periplasm, no gene assigned.
- Dimethyl sulfide [extracellular space] <=> Dimethyl sulfide [periplasm]. Dimethyl sulfide diffusion extracellular to periplasm, no gene assigned.
- 2-deoxy-D-ribose [extracellular space] <=> 2-deoxy-D-ribose [periplasm]. 2-deoxy-D-ribose diffusion extracellular to periplasm, no gene assigned.
- ATP [cytosol] + 2-deoxy-D-ribose [periplasm] + Water [cytosol] => ADP [cytosol] + 2-deoxy-D-ribose [cytosol] + proton [cytosol] + hydrogenphosphate [cytosol]. Deoxyribose transport via ABC system, periplasmatic, no gene assigned.
- Deoxyuridine [extracellular space] <=> Deoxyuridine [periplasm]. Deoxyuridine diffusion extracellular to periplasm, no gene assigned.
- Deoxyuridine [periplasm] + proton [periplasm] => Deoxyuridine [cytosol] + proton [cytosol]. deoxyuridine transport in via proton symport, periplasmatic, no gene assigned.
- Ethanolamine [extracellular space] <=> Ethanolamine [periplasm]. etha[c] diffusion extracellular to periplasm, no gene assigned.
- Ethanolamine [periplasm] + proton [periplasm] => Ethanolamine [cytosol] + proton [cytosol]. Ethanolamine transport in via proton symport, periplasmatic, no gene assigned.
- Ethanol [extracellular space] <=> Ethanol [periplasm]. ethanol diffusion extracellular to periplasm, no gene assigned.
- Ethanol [periplasm] + proton [periplasm] <=> Ethanol [cytosol] + proton [cytosol]. ethanol reversible transport via proton symport, periplasmatic, no gene assigned.
- 5-Fluorocytosine [extracellular space] <=> 5-Fluorocytosine [periplasm]. 5-Fluorocytosine diffusion extracellular to periplasm, no gene assigned.
- 5-Fluorocytosine [periplasm] <=> 5-Fluorocytosine [cytosol]. 5-fluorocytosine transport via Faciliated Diffusion, periplasmatic, no gene assigned.
- Fe2+ [extracellular space] <=> Fe2+ [periplasm]. Fe2+ diffusion extracellular to periplasm, no gene assigned.
- ATP [cytosol] + Fe2+ [periplasm] + Water [cytosol] => ADP [cytosol] + Fe2+ [cytosol] + proton [cytosol] + hydrogenphosphate [cytosol]. iron (II) transport via ABC system, periplasmatic, no gene assigned.
- Fe3+ [extracellular space] <=> Fe3+ [periplasm]. Fe3+ diffusion extracellular to periplasm, no gene assigned.
- ATP [cytosol] + Fe3+ [periplasm] + Water [cytosol] => ADP [cytosol] + Fe3+ [cytosol] + proton [cytosol] + hydrogenphosphate [cytosol]. iron (III) transport via ABC system, periplasmatic (EC 3.6.3.30), no gene assigned.
- Ferrichrome [extracellular space] <=> Ferrichrome [periplasm]. Ferrichrome diffusion extracellular to periplasm, no gene assigned.
- ATP [cytosol] + Ferrichrome [periplasm] + Water [cytosol] => ADP [cytosol] + Ferrichrome [cytosol] + proton [cytosol] + hydrogenphosphate [cytosol]. Ferrichrome transport via ABC module, periplasmatic (EC 3.6.3.34), no gene assigned.
- Formate [extracellular space] <=> Formate [periplasm]. Formate diffusion extracellular to periplasm, no gene assigned.
- Formate [periplasm] + proton [periplasm] <=> Formate [cytosol] + proton [cytosol]. formate transport in via proton symport, periplasmatic, no gene assigned.
- D-Fructose [extracellular space] <=> D-Fructose [periplasm]. D-Fructose diffusion extracellular to periplasm, no gene assigned.
- D-Fructose [periplasm] + Phosphoenolpyruvate [cytosol] => D-Fructose 1-phosphate [cytosol] + Pyruvate [cytosol]. D-fructose transport via PEP:Pyr PTS, periplasmatic, no gene assigned.
- L-Fucose 1-phosphate [extracellular space] <=> L-Fucose 1-phosphate [periplasm]. L-Fucose 1-phosphate diffusion extracellular to periplasm, no gene assigned.
- L-Fucose 1-phosphate [periplasm] + 2 hydrogenphosphate [cytosol] <=> L-Fucose 1-phosphate [cytosol] + 2 hydrogenphosphate [periplasm]. Fucose 1-phosphate transport via phosphate antiport, periplasmatic, no gene assigned.
- L-fucose [extracellular space] <=> L-fucose [periplasm]. L-fucose diffusion extracellular to periplasm, no gene assigned.
- 2 L-fucose [periplasm] + proton [periplasm] <=> 2 L-fucose [cytosol] + proton [cytosol]. L-fucose transport via proton symport (2 per proton), periplasmatic, no gene assigned.
- Fumarate [extracellular space] <=> Fumarate [periplasm]. Fumarate diffusion extracellular to periplasm, no gene assigned.
- Fumarate [periplasm] + 2 proton [periplasm] => Fumarate [cytosol] + 2 proton [cytosol]. Fumarate transport via proton symport (2 H), periplasmatic, no gene assigned.
- Fumarate [periplasm] + proton [periplasm] <=> Fumarate [cytosol] + proton [cytosol]. fumarate reversible transport via symport, periplasmatic, no gene assigned.
- D-Glucose 6-phosphate [extracellular space] <=> D-Glucose 6-phosphate [periplasm]. D-Glucose 6-phosphate diffusion extracellular to periplasm, no gene assigned.
- D-Glucose 6-phosphate [periplasm] + 2 hydrogenphosphate [cytosol] => D-Glucose 6-phosphate [cytosol] + 2 hydrogenphosphate [periplasm]. Glucose-6-phosphate transport via phosphate antiport, periplasmatic, no gene assigned.
- D-Galactonate [extracellular space] <=> D-Galactonate [periplasm]. D-Galactonate diffusion extracellular to periplasm, no gene assigned.
- D-Galactonate [periplasm] + proton [periplasm] <=> D-Galactonate [cytosol] + proton [cytosol]. D-galactonate transport via proton symport, reversible, periplasmatic, no gene assigned.
- D-Galactarate [extracellular space] <=> D-Galactarate [periplasm]. D-Galactarate diffusion extracellular to periplasm, no gene assigned.
- D-Galactarate [periplasm] + proton [periplasm] <=> D-Galactarate [cytosol] + proton [cytosol]. galactarate transport in via proton symport, periplasmatic, no gene assigned.
- galactitol [extracellular space] <=> galactitol [periplasm]. galactitol diffusion extracellular to periplasm, no gene assigned.
- galactitol [periplasm] + Phosphoenolpyruvate [cytosol] => Galactitol 1-phosphate [cytosol] + Pyruvate [cytosol]. Galactitol transport via PEP:Pyr PTS, periplasmatic, no gene assigned.
- D-Galacturonate [cytosol] + proton [cytosol] <=> D-Galacturonate [periplasm] + proton [periplasm]. galacturonate transport in via proton symport, periplasmatic, no gene assigned.
- D-Galacturonate [extracellular space] <=> D-Galacturonate [periplasm]. D-Galacturonate diffusion extracellular to periplasm, no gene assigned.
- D-Galactose [extracellular space] <=> D-Galactose [periplasm]. D-Galactose diffusion extracellular to periplasm, no gene assigned.
- ATP [cytosol] + D-Galactose [periplasm] + Water [cytosol] => ADP [cytosol] + D-Galactose [cytosol] + proton [cytosol] + hydrogenphosphate [cytosol]. D-galactose transport via ABC system, periplasmatic (EC 3.6.3.17), no gene assigned.
- D-Galactose [periplasm] + 2 proton [periplasm] <=> D-Galactose [cytosol] + 2 proton [cytosol]. D-Galactose Transport via Proton Symport, periplasmatic, no gene assigned.
- D-Glucosamine [extracellular space] <=> D-Glucosamine [periplasm]. D-Glucosamine diffusion extracellular to periplasm, no gene assigned.
- D-Glucosamine [periplasm] + Phosphoenolpyruvate [cytosol] => D-Glucosamine 6-phosphate [cytosol] + Pyruvate [cytosol]. D-glucosamine transport via PEP:Pyr PTS, periplasmatic, no gene assigned.
- D-Glucosamine [periplasm] + proton [periplasm] <=> D-Glucosamine [cytosol] + proton [cytosol]. glucosamine transport (proton symport), periplasmatic, no gene assigned.
- gamma-butyrobetaine [cytosol] => gamma-butyrobetaine [periplasm]. gamma-butyrobetaine transport, periplasmatic, no gene assigned.
- glycolaldehyde [extracellular space] <=> glycolaldehyde [periplasm]. glycolaldehyde diffusion extracellular to periplasm, no gene assigned.
- glycolaldehyde [periplasm] <=> glycolaldehyde [cytosol]. Glycoaldehydye reversible transport, periplasmatic, no gene assigned.
- glycocholate [extracellular space] <=> glycocholate [periplasm]. Glycocholate diffusion extracellular to periplasm, no gene assigned.
- D-gluconate [extracellular space] <=> D-gluconate [periplasm]. D-gluconate diffusion extracellular to periplasm, no gene assigned.
- D-gluconate [periplasm] + proton [periplasm] <=> D-gluconate [cytosol] + proton [cytosol]. D-gluconate transport via proton symport, reversible, periplasmatic, no gene assigned.
- D-glucarate(2-) [extracellular space] <=> D-glucarate(2-) [periplasm]. D-glucarate(2-) diffusion extracellular to periplasm, no gene assigned.
- D-glucarate(2-) [periplasm] + proton [periplasm] <=> D-glucarate(2-) [cytosol] + proton [cytosol]. glucarate transport in via proton symport, periplasmatic, no gene assigned.
- D-glucuronate [extracellular space] <=> D-glucuronate [periplasm]. D-glucuronate diffusion extracellular to periplasm, no gene assigned.
- D-glucuronate [periplasm] + proton [periplasm] <=> D-glucuronate [cytosol] + proton [cytosol]. glucuronate transport in via proton symport, periplasmatic, no gene assigned.
- D-glucose [extracellular space] <=> D-glucose [periplasm]. D-glucose diffusion extracellular to periplasm, no gene assigned.
- ATP [cytosol] + D-glucose [periplasm] + Water [cytosol] => ADP [cytosol] + D-glucose [cytosol] + proton [cytosol] + hydrogenphosphate [cytosol]. D-glucose transport via ABC system, periplasmatic (EC 3.6.3.17), no gene assigned.
- D-glucose [periplasm] + Phosphoenolpyruvate [cytosol] => D-Glucose 6-phosphate [cytosol] + Pyruvate [cytosol]. D-glucose transport via PEP:Pyr PTS, periplasmatic, no gene assigned.
- D-glucose [periplasm] + proton [periplasm] => D-glucose [cytosol] + proton [cytosol]. D-glucose transport in via proton symport, periplasmatic, no gene assigned.
- L-glutamine [extracellular space] <=> L-glutamine [periplasm]. L-glutamine diffusion extracellular to periplasm, no gene assigned.
- ATP [cytosol] + L-glutamine [periplasm] + Water [cytosol] => ADP [cytosol] + L-glutamine [cytosol] + proton [cytosol] + hydrogenphosphate [cytosol]. L-glutamine transport via ABC system, periplasmatic (EC 3.6.3.21), no gene assigned.
- L-glutamate [extracellular space] <=> L-glutamate [periplasm]. L-glutamate diffusion extracellular to periplasm, no gene assigned.
- ATP [cytosol] + L-glutamate [periplasm] + Water [cytosol] => ADP [cytosol] + L-glutamate [cytosol] + proton [cytosol] + hydrogenphosphate [cytosol]. L-glutamate transport via ABC system, periplasmatic (EC 3.6.3.21), no gene assigned.
- L-glutamate [periplasm] + proton [periplasm] <=> L-glutamate [cytosol] + proton [cytosol]. L-glutamate transport via proton symport, reversible, periplasmatic, no gene assigned.
- L-glutamate [periplasm] + Sodium [periplasm] => L-glutamate [cytosol] + Sodium [cytosol]. Major Facilitator (Mfs) Tcdb:2.A.18.6.3, periplasmatic, no gene assigned.
- Glycyl-L-asparagine [extracellular space] <=> Glycyl-L-asparagine [periplasm]. Glycyl-L-asparagine diffusion extracellular to periplasm, no gene assigned.
- ATP [cytosol] + Glycyl-L-asparagine [periplasm] + Water [cytosol] => ADP [cytosol] + Glycyl-L-asparagine [cytosol] + proton [cytosol] + hydrogenphosphate [cytosol]. Glycyl-L-asparagine transport via ABC system, periplasmatic, no gene assigned.
- Glycyl-L-aspartate [extracellular space] <=> Glycyl-L-aspartate [periplasm]. Glycyl-L-aspartate diffusion extracellular to periplasm, no gene assigned.
- ATP [cytosol] + Glycyl-L-aspartate [periplasm] + Water [cytosol] => ADP [cytosol] + Glycyl-L-aspartate [cytosol] + proton [cytosol] + hydrogenphosphate [cytosol]. Glycyl-L-aspartate transport via ABC system, periplasmatic, no gene assigned.